One subsystem of Brevundimonas-naejangsanensis (paromita98/RECONSTRUCTION-OF-GENOME-SCALE-METABOLIC-MODEL), a genome-scale metabolic model of Brevundimonas naejangsanensis: 24 reactions and 6 genes.

1. 2-Chloro-2,5-dihydro-5-oxofuran-2-acetate lyase (decyclizing), EC 5.5.1.7
   2-Chloro-5-oxo-2,5-dihydrofuran-2-acetate <=> H+ + 3-Chloro-cis,cis-muconate  (cytosol)
   Genes: NZ_CP032707_1_1314157_1315272

2. rxn06910, EC 5.5.1.7
   3-Chloro-cis,cis-muconate <=> 4-Carboxymethylenebut-2-en-4-olide + Cl-  (cytosol)
   Genes: NZ_CP032707_1_1314157_1315272
   KEGG R05391; MetaNetX MNXR109539

3. rxn03693, EC 5.5.1.7
   Cl- + trans-2-Chlorodienelactone <=> 2,5-Dichloro-cis,cis-muconate  (cytosol)
   Genes: NZ_CP032707_1_1314157_1315272
   KEGG R05392; MetaNetX MNXR109540

4. 2-chloro-2,5-dihydro-5-oxofuran-2-acetate lyase, EC 5.5.1.7
   2,3,5-Trichloro-cis,cis-muconate <=> Cl- + 2,5-Dichloro-carboxymethylenebut-2-en-4-olide  (cytosol)
   Genes: NZ_CP032707_1_1314157_1315272
   KEGG R06834; MetaNetX MNXR110579

5. 2-chloro-2,5-dihydro-5-oxofuran-2-acetate lyase (decyclizing), EC 5.5.1.7
   2-Chloro-cis,cis-muconate <=> Cl- + trans-4-Carboxymethylenebut-2-en-4-olide  (cytosol)
   Genes: NZ_CP032707_1_1314157_1315272
   KEGG R06840; MetaNetX MNXR110584

6. 2,3,5-trichlorodienelactone lyase (decyclizing), EC 5.5.1.7
   Tetrachloro-cis,cis-muconate <=> Cl- + 2,3,5-Trichlorodienelactone  (cytosol)
   Genes: NZ_CP032707_1_1314157_1315272

7. chloromuconate cycloisomerase, EC 5.5.1.7
   3,5-Dichloro-2-methylmuconolactone <=> H+ + Cl- + 3-Chloro-2-methyldienelactone  (cytosol)
   Genes: NZ_CP032707_1_1314157_1315272

8. chloromuconate cycloisomerase, EC 5.5.1.7
   3,5-Dichloro-2-methylmuconate <=> Cl- + 2-Chloro-5-methyl-cis-dienelactone  (cytosol)
   Genes: NZ_CP032707_1_1314157_1315272

9. dienelactone hydrolase, EC 3.1.1.45
   H2O + 2-Chloro-5-methyl-cis-dienelactone => H+ + 2-Chloro-5-methylmaleylacetate  (cytosol)
   Genes: NZ_CP032707_1_1204299_1203589

10. dienelactone hydrolase, EC 3.1.1.45
   H2O + 3-Chloro-2-methyldienelactone => H+ + 3-Chloro-2-methylmaleylacetate  (cytosol)
   Genes: NZ_CP032707_1_1204299_1203589

11. 2,3,5-trichlorodienelactone lactonohydrolase, EC 3.1.1.45
   H2O + 2,3,5-Trichlorodienelactone => H+ + 2,3,5-Trichloromaleylacetate  (cytosol)
   Genes: NZ_CP032707_1_1204299_1203589

12. 4-carboxymethylenebut-2-en-4-olide lactonohydrolase, EC 3.1.1.45
   H2O + trans-4-Carboxymethylenebut-2-en-4-olide => H+ + Maleylacetate  (cytosol)
   Genes: NZ_CP032707_1_1204299_1203589
   KEGG R06838; MetaNetX MNXR110582

13. 3-oxoadipate:NAD+ oxidoreductase, EC 1.3.1.32
   H+ + NADH + Maleylacetate => NAD + 3-Oxoadipate  (cytosol)
   Genes: NZ_CP032707_1_1326563_1327969 or NZ_CP032707_1_153547_152096 or NZ_CP032707_1_1634255_1632834 or NZ_CP032707_1_2027115_2025856
   KEGG R02988; MetaNetX MNXR107871

14. 3-oxoadipate:NADP+ oxidoreductase, EC 1.3.1.32
   H+ + NADPH + Maleylacetate => NADP + 3-Oxoadipate  (cytosol)
   Genes: NZ_CP032707_1_1326563_1327969 or NZ_CP032707_1_153547_152096 or NZ_CP032707_1_1634255_1632834 or NZ_CP032707_1_2027115_2025856
   KEGG R02989; MetaNetX MNXR107872

15. 5-fluoromuconolactone lactonohydrolase, EC 3.1.1.45
   H2O + 5-Fluoromuconolactone <=> 2 H+ + Maleylacetate + F-  (cytosol)
   Genes: NZ_CP032707_1_1204299_1203589
   KEGG R08120; MetaNetX MNXR111699

16. 4-fluoromuconolactone lactonohydrolase, EC 3.1.1.45
   H2O + 4-Fluoromuconolactone <=> 2 H+ + Maleylacetate + F-  (cytosol)
   Genes: NZ_CP032707_1_1204299_1203589
   KEGG R08121; MetaNetX MNXR111700

17. 4-carboxymethylenebut-2-en-4-olide lactonohydrolase, EC 3.1.1.45
   H2O + 2,5-Dichloro-carboxymethylenebut-2-en-4-olide => H+ + 2,5-Dichloro-4-oxohex-2-enedioate  (cytosol)
   Genes: NZ_CP032707_1_1204299_1203589
   KEGG R06835; MetaNetX MNXR110580

18. 4-Carboxymethylenebut-2-en-4-olide lactonohydrolase, EC 3.1.1.45
   H2O + 4-Carboxymethylenebut-2-en-4-olide => H+ + Maleylacetate  (cytosol)
   Genes: NZ_CP032707_1_1204299_1203589
   KEGG R03893; MetaNetX MNXR108508

19. 4-Methylmuconolactone lyase (decyclizing), EC 5.5.1.1
   4-Methylmuconolactone <=> H+ + 3-Methyl-cis,cis-muconate  (cytosol)
   Genes: NZ_CP032707_1_1314157_1315272
   KEGG R05300; MetaNetX MNXR109464

20. Protoanemonin lactonohydrolase, EC 3.1.1.45
   H2O + Protoanemonin => H+ + cis-Acetylacrylate  (cytosol)
   Genes: NZ_CP032707_1_1204299_1203589
   KEGG R05510; MetaNetX MNXR109646

21. rxn03801, EC 3.1.1.45
   H2O + cis-2-Chlorodienelactone => H+ + 2-Chloromaleylacetate  (cytosol)
   Genes: NZ_CP032707_1_1204299_1203589
   KEGG R05511; MetaNetX MNXR109647

22. 5-fluoromuconolactone lyase (decyclizing), EC 5.5.1.7
   H+ + 2-Fluoro-cis,cis-muconate => 5-Fluoromuconolactone  (cytosol)
   Genes: NZ_CP032707_1_1314157_1315272
   KEGG R08119; MetaNetX MNXR111698

23. chloromuconate chloromuconate, EC 5.5.1.7
   H+ + 3,5-Dichloro-2-methylmuconate <=> 3,5-Dichloro-2-methylmuconolactone  (cytosol)
   Genes: NZ_CP032707_1_1314157_1315272

24. maleylacetate reductase, EC 1.3.1.32
   H+ + NADH + 5-Methylmaleylacetate => NAD + 2-Methyl-3-oxoadipate  (cytosol)
   Genes: NZ_CP032707_1_1326563_1327969 or NZ_CP032707_1_153547_152096 or NZ_CP032707_1_1634255_1632834 or NZ_CP032707_1_2027115_2025856

Subsystem: 3-chlorocatechol degradation II (ortho)